AGORA2 Enterococcus faecium E980: Vitamin B6 metabolism
Organism: Enterococcus faecium E980
4 reactions and 5 genes.

reaction | equation | compartment | EC | gene rule | PMID
E4PD: Erythrose 4-phosphate dehydrogenase | D-Erythrose 4-phosphate + Water + Nicotinamide adenine dinucleotide ⇌ 4-Phospho-D-erythronate + 2 proton + Nicotinamide adenine dinucleotide - reduced | cytosol | 1.2.1.72 | 529885.3.2073.peg or 529885.3.334.peg | -
PERD: Erythronate 4-phosphate (4per) dehydrogenase | 4-Phospho-D-erythronate + Nicotinamide adenine dinucleotide ⇌ proton + Nicotinamide adenine dinucleotide - reduced + 2-Oxo-3-hydroxy-4-phosphobutanoate | cytosol | 1.1.1.290 | 529885.3.1164_4.peg or 529885.3.2108_4.peg | -
PLPS: Pyridoxine biosynthesis glutamine amidotransferase | Glyceraldehyde 3-phosphate + L-glutamine + D-ribulose 5-phosphate(2-) → L-glutamate + 3 Water + proton + hydrogenphosphate + Pyridoxal 5-phosphate | cytosol | 2.4.2.- | - | -
PYDXK: Pyridoxal Kinase | ATP + Pyridoxal → ADP + proton + Pyridoxal 5-phosphate | cytosol | 2.7.1.35 | 529885.3.721_12.peg | -